One subsystem of AGORA 1.03 Edwardsiella tarda ATCC 23685, a genome-scale metabolic model of Edwardsiella tarda ATCC 23685: 18 reactions and 16 genes.

- 5 Methyltetrahydropteroyltri L glutamate + S-Adenosyl-L-homocysteine + H+ <-> S-Adenosyl-L-methionine + Tetrahydropteroyltri L glutamate in the cytosol. Methyltransferase, encoded by 500638.3.peg.2875.
- S-Adenosyl-L-homocysteine + H2O <-> Adenine + S-Ribosyl-L-homocysteine in the cytosol. S-adenosylhomocysteine nucleosidase reversible (EC 3.2.2.9), encoded by 500638.3.peg.1933.
- S-Ribosyl-L-homocysteine -> 4,5-dihydroxy-2,3-pentanedione + L-homocysteine in the cytosol. S-ribosylhomocysteine cleavage enzyme (EC 4.4.1.21), encoded by 500638.3.peg.526.
- L-homocysteine + L-serine -> L-cystathionine + H2O in the cytosol. Cystathionine Beta-Synthase (EC 4.2.1.22), encoded by 500638.3.peg.960.
- L-cystathionine + H2O -> L-homocysteine + Ammonium + pyruvate in the cytosol. cystathionine b-lyase (EC 4.4.1.8), encoded by 500638.3.peg.2202.
- 5-Methyltetrahydrofolate + L-homocysteine -> H+ + L-methionine + 5,6,7,8-Tetrahydrofolate in the cytosol. Methionine Synthase (EC 2.1.1.13), encoded by 500638.3.peg.103.
- ATP + H2O + L-methionine -> S-Adenosyl-L-methionine + phosphate + Diphosphate in the cytosol. Methionine Adenosyltransferase (EC 2.5.1.6), encoded by 500638.3.peg.483.
- 5 Methyltetrahydropteroyltri L glutamate + L-homocysteine -> L-methionine + Tetrahydropteroyltri L glutamate in the cytosol. 5 methyltetrahydropteroyltriglutamate homocysteine S methyltransferase, encoded by 500638.3.peg.2875.
- L-homoserine + Succinyl-CoA -> CoA + O-Succinyl-L-homoserine in the cytosol. homoserine O-succinyltransferase (EC 2.3.1.46), encoded by 500638.3.peg.2656.
- L-cysteine + O-Succinyl-L-homoserine -> L-cystathionine + H+ + Succinate in the cytosol. O-succinylhomoserine lyase (L-cysteine) (EC 2.5.1.48), encoded by 500638.3.peg.1166 and 500638.3.peg.1170.
- H2O + O-Succinyl-L-homoserine <-> 2-Oxobutanoate + H+ + Ammonium + Succinate in the cytosol. O-succinylhomoserine lyase (elimination), reversible (EC 2.5.1.48, 4.2.99.9, 4.3.1), encoded by 500638.3.peg.2913.
- Hydrogen sulfide + O-Succinyl-L-homoserine -> H+ + L-homocysteine + Succinate in the cytosol. O-succinylhomoserine lyase (H2S), irreversible (EC 2.5.1.-, 2.5.1.48), encoded by 500638.3.peg.2913.
- Acetyl-CoA + L-serine -> O-Acetyl-L-serine + CoA in the cytosol. Serine acetyltransferase (EC 2.3.1.30), encoded by 500638.3.peg.2178 or 500638.3.peg.2941.
- O-Acetyl-L-serine + Hydrogen sulfide -> acetate + L-cysteine + H+ in the cytosol. cysteine synthase (EC 2.5.1.47, 2.5.1.65), encoded by 500638.3.peg.2118 or 500638.3.peg.960.
- O-Acetyl-L-serine + Reduced thioredoxin + thiosulfate(2-) <-> acetate + L-cysteine + H+ + Sulfite + Oxidized thioredoxin in the cytosol. cysteine synthase (Thiosulfate), encoded by 500638.3.peg.2118 or 500638.3.peg.960.
- L-cysteine + H2O -> Hydrogen sulfide + Ammonium + pyruvate in the cytosol. Cysteine Desulfhydrase (EC 4.4.1.1, 4.4.1.28, 4.4.1.8), encoded by 500638.3.peg.2202.
- O-Acetyl-L-homoserine + L-cysteine -> acetate + L-cystathionine + H+ in the cytosol. O-Acetyl-L-homoserine succinate-lyase (adding cysteine) (EC 2.5.1.48), encoded by 500638.3.peg.2913.
- L-serine -> Ammonium + pyruvate in the cytosol. L-Serine Ammonia-Lyase Ec:4.3.1.17, encoded by 500638.3.peg.1404 or 500638.3.peg.659.

Subsystem: Methionine and cysteine metabolism